One subsystem of AGORA2 Cutibacterium acnes HL086PA1, a genome-scale metabolic model of Cutibacterium acnes HL086PA1, version 2.01: 19 reactions and 23 genes.

1. ATP phosphoribosyltransferase, EC 2.4.2.17
   ATP + 5-Phospho-alpha-D-ribose 1-diphosphate → Diphosphate + 1-(5-Phosphoribosyl)-ATP  (cytosol)
   Genes: 765093.3.372_1.peg

2. phosphoribosyl-ATP pyrophosphatase, EC 3.6.1.31
   H2O + 1-(5-Phosphoribosyl)-ATP → H+ + Diphosphate + 1-(5-Phosphoribosyl)-AMP  (cytosol)
   Genes: 765093.3.373_4.peg

3. phosphoribosyl-AMP cyclohydrolase, EC 3.5.4.19
   H2O + 1-(5-Phosphoribosyl)-AMP → 1-(5-Phosphoribosyl)-5-[(5-phosphoribosylamino)methylideneamino]imidazole-4-carboxamide  (cytosol)
   Genes: 765093.3.1857_5.peg

4. 1-(5-phosphoribosyl)-5-[(5-phosphoribosylamino)methylideneamino)imidazole-4-carboxamide isomerase, EC 5.3.1.16
   1-(5-Phosphoribosyl)-5-[(5-phosphoribosylamino)methylideneamino]imidazole-4-carboxamide ⇌ 5-[(5-phospho-1-deoxyribulos-1-ylamino)methylideneamino]-1-(5-phosphoribosyl)imidazole-4-carboxamide  (cytosol)
   Genes: 765093.3.1887_6.peg

5. Imidazole-glycerol-3-phosphate synthase, EC 2.4.2.-
   L-glutamine + 5-[(5-phospho-1-deoxyribulos-1-ylamino)methylideneamino]-1-(5-phosphoribosyl)imidazole-4-carboxamide → 5-Amino-1-(5-Phospho-D-ribosyl)imidazole-4-carboxamide + D-erythro-1-(Imidazol-4-yl)glycerol 3-phosphate + L-glutamate + H+  (cytosol)
   Genes: 765093.3.1886_7.peg

6. imidazoleglycerol-phosphate dehydratase, EC 4.2.1.19
   D-erythro-1-(Imidazol-4-yl)glycerol 3-phosphate → H2O + 3-(Imidazol-4-yl)-2-oxopropyl phosphate  (cytosol)
   Genes: 765093.3.1885_8.peg

7. Histidinol-phosphate aminotransferase (EC 2.6.1.9)
   2-Oxoglutarate + L-Histidinol phosphate ⇌ L-glutamate + 3-(Imidazol-4-yl)-2-oxopropyl phosphate  (cytosol)
   Genes: 765093.3.1884_9.peg

8. histidinol-phosphatase, EC 3.1.3.15
   H2O + L-Histidinol phosphate → L-Histidinol + phosphate  (cytosol)
   Genes: 765093.3.2004_12.peg

9. histidinol dehydrogenase, EC 1.1.1.23
   H2O + L-Histidinol + 2 NAD+ → 3 H+ + L-histidine + 2 NADH  (cytosol)
   Genes: 765093.3.1883_15.peg

10. Histidase, EC 4.3.1.3
   L-histidine → Ammonium + Urocanate  (cytosol)
   Genes: WP_002518175.1 or HMPREF9591_RS06095

11. Urocanase, EC 4.2.1.49
   H2O + Urocanate → 4-Imidazolone-5-propanoate  (cytosol)
   Genes: WP_002516243.1 or HMPREF9591_RS06115

12. Imidazolonepropionase, EC 3.5.2.7
   4-Imidazolone-5-propanoate + H2O → N-Formimidoyl-L-glutamate + H+  (cytosol)
   Genes: WP_002516336.1 or HMPREF9591_RS06100

13. formimidoylglutamase, EC 3.5.3.8
   N-Formimidoyl-L-glutamate + H2O + H+ → Formamide + L-glutamate  (cytosol)
   Genes: HMPREF9591_RS00370

14. N-Formimino-L-glutamate iminohydrolase, EC 3.5.3.8
   N-Formimidoyl-L-glutamate + H2O + H+ ⇌ N-Formyl-L-glutamate + Ammonium  (cytosol)
   Genes: HMPREF9591_RS06105

15. Nforglu[c] amidohydrolase irreversible
   H2O + N-Formyl-L-glutamate → Formate + L-glutamate  (cytosol)
   Genes: HMPREF9591_RS06110

16. N-Formyl-L-aspartate amidohydrolase
   H2O + N-Formyl-L-aspartate ⇌ L-aspartate + Formate  (cytosol)
   Genes: HMPREF9591_RS03490 or WP_002515543.1

17. L-histidinol:NAD+ oxidoreductase
   L-Histidinol + NAD+ ⇌ H+ + L-Histidinal + NADH  (cytosol)
   Genes: (HMPREF9591_RS02700 or WP_002517847.1) or (WP_002517847.1 or HMPREF9591_RS02700)

18. L-histidinal:NAD+ oxidoreductase
   H2O + L-Histidinal + NAD+ → 2 H+ + L-histidine + NADH  (cytosol)
   Genes: (HMPREF9591_RS02700 or WP_002517847.1) or (WP_002517847.1 or HMPREF9591_RS02700)

19. Imidazole Acetaldeyde Dehydrogenase, EC 1.2.1.3
   H2O + imidazole-4-acetaldehyde + NAD+ → 2 H+ + imidazol-4-ylacetate + NADH  (cytosol)
   Genes: WP_002516030.1

Genes: 765093.3.372_1.peg, HMPREF9591_RS00370, WP_002518175.1, HMPREF9591_RS06095, 765093.3.1883_15.peg, HMPREF9591_RS02700, WP_002517847.1, 765093.3.2004_12.peg, 765093.3.1884_9.peg, 765093.3.1886_7.peg, 765093.3.1885_8.peg, WP_002516030.1, WP_002516336.1, HMPREF9591_RS06100, HMPREF9591_RS03490, WP_002515543.1, HMPREF9591_RS06105, HMPREF9591_RS06110, 765093.3.1857_5.peg, 765093.3.373_4.peg, 765093.3.1887_6.peg, WP_002516243.1, HMPREF9591_RS06115

Subsystem: Histidine metabolism